Fatty acid activation (endoplasmic reticular) in an organism that the file does not name (part 3 of 7)
Subsystem of ecMouseGEM (ecModels, model), a genome-scale metabolic model of an organism that the file does not name. It holds 1094 reactions and 11 genes.

reaction | equation | compartment | EC | gene rule | PMID
(reversible) (No4) | 4.6296e-05 prot_Q9CZW4 [cytosol] + pmet_MA-R02962_REV [endoplasmic reticulum] => (13Z)-octadecenoic acid [endoplasmic reticulum] + ATP [endoplasmic reticulum] + CoA [endoplasmic reticulum] | several | - | Acsl3 | -
(reversible) (No5) | 4.6296e-05 prot_Q9QUJ7 [cytosol] + pmet_MA-R02962_REV [endoplasmic reticulum] => (13Z)-octadecenoic acid [endoplasmic reticulum] + ATP [endoplasmic reticulum] + CoA [endoplasmic reticulum] | several | - | Acsl4 | -
(reversible) (No6) | 4.6296e-05 prot_Q8JZR0 [cytosol] + pmet_MA-R02962_REV [endoplasmic reticulum] => (13Z)-octadecenoic acid [endoplasmic reticulum] + ATP [endoplasmic reticulum] + CoA [endoplasmic reticulum] | several | - | Acsl5 | -
(reversible) (No7) | 4.6296e-05 prot_Q91WC3 [cytosol] + pmet_MA-R02962_REV [endoplasmic reticulum] => (13Z)-octadecenoic acid [endoplasmic reticulum] + ATP [endoplasmic reticulum] + CoA [endoplasmic reticulum] | several | - | Acsl6 | -
(reversible) (No8) | 4.6296e-05 prot_Q5F2C3 [cytosol] + pmet_MA-R02962_REV [endoplasmic reticulum] => (13Z)-octadecenoic acid [endoplasmic reticulum] + ATP [endoplasmic reticulum] + CoA [endoplasmic reticulum] | several | - | Meikin | -
(reversible) (No9) | 4.6296e-05 prot_O35488 [cytosol] + pmet_MA-R02962_REV [endoplasmic reticulum] => (13Z)-octadecenoic acid [endoplasmic reticulum] + ATP [endoplasmic reticulum] + CoA [endoplasmic reticulum] | several | - | Slc27a2 | -
(No2) | 4.6296e-05 prot_Q2XU92 [cytosol] + pmet_MA-R02962 [endoplasmic reticulum] => (13Z)-octadecenoyl-CoA [endoplasmic reticulum] + AMP [endoplasmic reticulum] + PPi [endoplasmic reticulum] | several | - | Acsbg2 | -
(No3) | 4.6296e-05 prot_P41216 [cytosol] + pmet_MA-R02962 [endoplasmic reticulum] => (13Z)-octadecenoyl-CoA [endoplasmic reticulum] + AMP [endoplasmic reticulum] + PPi [endoplasmic reticulum] | several | - | Acsl1 | -
(No4) | 4.6296e-05 prot_Q9CZW4 [cytosol] + pmet_MA-R02962 [endoplasmic reticulum] => (13Z)-octadecenoyl-CoA [endoplasmic reticulum] + AMP [endoplasmic reticulum] + PPi [endoplasmic reticulum] | several | - | Acsl3 | -
(No5) | 4.6296e-05 prot_Q9QUJ7 [cytosol] + pmet_MA-R02962 [endoplasmic reticulum] => (13Z)-octadecenoyl-CoA [endoplasmic reticulum] + AMP [endoplasmic reticulum] + PPi [endoplasmic reticulum] | several | - | Acsl4 | -
(No6) | 4.6296e-05 prot_Q8JZR0 [cytosol] + pmet_MA-R02962 [endoplasmic reticulum] => (13Z)-octadecenoyl-CoA [endoplasmic reticulum] + AMP [endoplasmic reticulum] + PPi [endoplasmic reticulum] | several | - | Acsl5 | -
(No7) | 4.6296e-05 prot_Q91WC3 [cytosol] + pmet_MA-R02962 [endoplasmic reticulum] => (13Z)-octadecenoyl-CoA [endoplasmic reticulum] + AMP [endoplasmic reticulum] + PPi [endoplasmic reticulum] | several | - | Acsl6 | -
(No8) | 4.6296e-05 prot_Q5F2C3 [cytosol] + pmet_MA-R02962 [endoplasmic reticulum] => (13Z)-octadecenoyl-CoA [endoplasmic reticulum] + AMP [endoplasmic reticulum] + PPi [endoplasmic reticulum] | several | - | Meikin | -
(No9) | 4.6296e-05 prot_O35488 [cytosol] + pmet_MA-R02962 [endoplasmic reticulum] => (13Z)-octadecenoyl-CoA [endoplasmic reticulum] + AMP [endoplasmic reticulum] + PPi [endoplasmic reticulum] | several | - | Slc27a2 | -
(arm) | AMP + cis-vaccenoyl-CoA + PPi => pmet_MA-R02963 | endoplasmic reticulum | - | Acsbg1 or Acsbg2 or Acsl1 or Acsl3 or Acsl4 or Acsl5 or Acsl6 or Meikin or Slc27a2 | -
(No1) | 4.6296e-05 prot_Q99PU5 [cytosol] + pmet_MA-R02963 [endoplasmic reticulum] => ATP [endoplasmic reticulum] + cis-vaccenic acid [endoplasmic reticulum] + CoA [endoplasmic reticulum] | several | - | Acsbg1 | -
(reversible) (arm) | ATP + cis-vaccenic acid + CoA => pmet_MA-R02963_REV | endoplasmic reticulum | - | Acsbg1 or Acsbg2 or Acsl1 or Acsl3 or Acsl4 or Acsl5 or Acsl6 or Meikin or Slc27a2 | -
(reversible) (No1) | 4.6296e-05 prot_Q99PU5 [cytosol] + pmet_MA-R02963_REV [endoplasmic reticulum] => AMP [endoplasmic reticulum] + cis-vaccenoyl-CoA [endoplasmic reticulum] + PPi [endoplasmic reticulum] | several | - | Acsbg1 | -
(reversible) (No2) | 4.6296e-05 prot_Q2XU92 [cytosol] + pmet_MA-R02963_REV [endoplasmic reticulum] => AMP [endoplasmic reticulum] + cis-vaccenoyl-CoA [endoplasmic reticulum] + PPi [endoplasmic reticulum] | several | - | Acsbg2 | -
(reversible) (No3) | 4.6296e-05 prot_P41216 [cytosol] + pmet_MA-R02963_REV [endoplasmic reticulum] => AMP [endoplasmic reticulum] + cis-vaccenoyl-CoA [endoplasmic reticulum] + PPi [endoplasmic reticulum] | several | - | Acsl1 | -
(reversible) (No4) | 4.6296e-05 prot_Q9CZW4 [cytosol] + pmet_MA-R02963_REV [endoplasmic reticulum] => AMP [endoplasmic reticulum] + cis-vaccenoyl-CoA [endoplasmic reticulum] + PPi [endoplasmic reticulum] | several | - | Acsl3 | -
(reversible) (No5) | 4.6296e-05 prot_Q9QUJ7 [cytosol] + pmet_MA-R02963_REV [endoplasmic reticulum] => AMP [endoplasmic reticulum] + cis-vaccenoyl-CoA [endoplasmic reticulum] + PPi [endoplasmic reticulum] | several | - | Acsl4 | -
(reversible) (No6) | 4.6296e-05 prot_Q8JZR0 [cytosol] + pmet_MA-R02963_REV [endoplasmic reticulum] => AMP [endoplasmic reticulum] + cis-vaccenoyl-CoA [endoplasmic reticulum] + PPi [endoplasmic reticulum] | several | - | Acsl5 | -
(reversible) (No7) | 4.6296e-05 prot_Q91WC3 [cytosol] + pmet_MA-R02963_REV [endoplasmic reticulum] => AMP [endoplasmic reticulum] + cis-vaccenoyl-CoA [endoplasmic reticulum] + PPi [endoplasmic reticulum] | several | - | Acsl6 | -
(reversible) (No8) | 4.6296e-05 prot_Q5F2C3 [cytosol] + pmet_MA-R02963_REV [endoplasmic reticulum] => AMP [endoplasmic reticulum] + cis-vaccenoyl-CoA [endoplasmic reticulum] + PPi [endoplasmic reticulum] | several | - | Meikin | -
(reversible) (No9) | 4.6296e-05 prot_O35488 [cytosol] + pmet_MA-R02963_REV [endoplasmic reticulum] => AMP [endoplasmic reticulum] + cis-vaccenoyl-CoA [endoplasmic reticulum] + PPi [endoplasmic reticulum] | several | - | Slc27a2 | -
(No2) | 4.6296e-05 prot_Q2XU92 [cytosol] + pmet_MA-R02963 [endoplasmic reticulum] => ATP [endoplasmic reticulum] + cis-vaccenic acid [endoplasmic reticulum] + CoA [endoplasmic reticulum] | several | - | Acsbg2 | -
(No3) | 4.6296e-05 prot_P41216 [cytosol] + pmet_MA-R02963 [endoplasmic reticulum] => ATP [endoplasmic reticulum] + cis-vaccenic acid [endoplasmic reticulum] + CoA [endoplasmic reticulum] | several | - | Acsl1 | -
(No4) | 4.6296e-05 prot_Q9CZW4 [cytosol] + pmet_MA-R02963 [endoplasmic reticulum] => ATP [endoplasmic reticulum] + cis-vaccenic acid [endoplasmic reticulum] + CoA [endoplasmic reticulum] | several | - | Acsl3 | -
(No5) | 4.6296e-05 prot_Q9QUJ7 [cytosol] + pmet_MA-R02963 [endoplasmic reticulum] => ATP [endoplasmic reticulum] + cis-vaccenic acid [endoplasmic reticulum] + CoA [endoplasmic reticulum] | several | - | Acsl4 | -
(No6) | 4.6296e-05 prot_Q8JZR0 [cytosol] + pmet_MA-R02963 [endoplasmic reticulum] => ATP [endoplasmic reticulum] + cis-vaccenic acid [endoplasmic reticulum] + CoA [endoplasmic reticulum] | several | - | Acsl5 | -
(No7) | 4.6296e-05 prot_Q91WC3 [cytosol] + pmet_MA-R02963 [endoplasmic reticulum] => ATP [endoplasmic reticulum] + cis-vaccenic acid [endoplasmic reticulum] + CoA [endoplasmic reticulum] | several | - | Acsl6 | -
(No8) | 4.6296e-05 prot_Q5F2C3 [cytosol] + pmet_MA-R02963 [endoplasmic reticulum] => ATP [endoplasmic reticulum] + cis-vaccenic acid [endoplasmic reticulum] + CoA [endoplasmic reticulum] | several | - | Meikin | -
(No9) | 4.6296e-05 prot_O35488 [cytosol] + pmet_MA-R02963 [endoplasmic reticulum] => ATP [endoplasmic reticulum] + cis-vaccenic acid [endoplasmic reticulum] + CoA [endoplasmic reticulum] | several | - | Slc27a2 | -
(arm) | (6Z,9Z)-octadecadienoic acid + ATP + CoA => pmet_MA-R02964 | endoplasmic reticulum | - | Acsbg1 or Acsbg2 or Acsl1 or Acsl3 or Acsl4 or Acsl5 or Acsl6 or Meikin or Slc27a2 | -
(No1) | 4.6296e-05 prot_Q99PU5 [cytosol] + pmet_MA-R02964 [endoplasmic reticulum] => (6Z,9Z)-octadecadienoyl-CoA [endoplasmic reticulum] + AMP [endoplasmic reticulum] + PPi [endoplasmic reticulum] | several | - | Acsbg1 | -
(reversible) (arm) | (6Z,9Z)-octadecadienoyl-CoA + AMP + PPi => pmet_MA-R02964_REV | endoplasmic reticulum | - | Acsbg1 or Acsbg2 or Acsl1 or Acsl3 or Acsl4 or Acsl5 or Acsl6 or Meikin or Slc27a2 | -
(reversible) (No1) | 4.6296e-05 prot_Q99PU5 [cytosol] + pmet_MA-R02964_REV [endoplasmic reticulum] => (6Z,9Z)-octadecadienoic acid [endoplasmic reticulum] + ATP [endoplasmic reticulum] + CoA [endoplasmic reticulum] | several | - | Acsbg1 | -
(reversible) (No2) | 4.6296e-05 prot_Q2XU92 [cytosol] + pmet_MA-R02964_REV [endoplasmic reticulum] => (6Z,9Z)-octadecadienoic acid [endoplasmic reticulum] + ATP [endoplasmic reticulum] + CoA [endoplasmic reticulum] | several | - | Acsbg2 | -
(reversible) (No3) | 4.6296e-05 prot_P41216 [cytosol] + pmet_MA-R02964_REV [endoplasmic reticulum] => (6Z,9Z)-octadecadienoic acid [endoplasmic reticulum] + ATP [endoplasmic reticulum] + CoA [endoplasmic reticulum] | several | - | Acsl1 | -
(reversible) (No4) | 4.6296e-05 prot_Q9CZW4 [cytosol] + pmet_MA-R02964_REV [endoplasmic reticulum] => (6Z,9Z)-octadecadienoic acid [endoplasmic reticulum] + ATP [endoplasmic reticulum] + CoA [endoplasmic reticulum] | several | - | Acsl3 | -
(reversible) (No5) | 4.6296e-05 prot_Q9QUJ7 [cytosol] + pmet_MA-R02964_REV [endoplasmic reticulum] => (6Z,9Z)-octadecadienoic acid [endoplasmic reticulum] + ATP [endoplasmic reticulum] + CoA [endoplasmic reticulum] | several | - | Acsl4 | -
(reversible) (No6) | 4.6296e-05 prot_Q8JZR0 [cytosol] + pmet_MA-R02964_REV [endoplasmic reticulum] => (6Z,9Z)-octadecadienoic acid [endoplasmic reticulum] + ATP [endoplasmic reticulum] + CoA [endoplasmic reticulum] | several | - | Acsl5 | -
(reversible) (No7) | 4.6296e-05 prot_Q91WC3 [cytosol] + pmet_MA-R02964_REV [endoplasmic reticulum] => (6Z,9Z)-octadecadienoic acid [endoplasmic reticulum] + ATP [endoplasmic reticulum] + CoA [endoplasmic reticulum] | several | - | Acsl6 | -
(reversible) (No8) | 4.6296e-05 prot_Q5F2C3 [cytosol] + pmet_MA-R02964_REV [endoplasmic reticulum] => (6Z,9Z)-octadecadienoic acid [endoplasmic reticulum] + ATP [endoplasmic reticulum] + CoA [endoplasmic reticulum] | several | - | Meikin | -
(reversible) (No9) | 4.6296e-05 prot_O35488 [cytosol] + pmet_MA-R02964_REV [endoplasmic reticulum] => (6Z,9Z)-octadecadienoic acid [endoplasmic reticulum] + ATP [endoplasmic reticulum] + CoA [endoplasmic reticulum] | several | - | Slc27a2 | -
(No2) | 4.6296e-05 prot_Q2XU92 [cytosol] + pmet_MA-R02964 [endoplasmic reticulum] => (6Z,9Z)-octadecadienoyl-CoA [endoplasmic reticulum] + AMP [endoplasmic reticulum] + PPi [endoplasmic reticulum] | several | - | Acsbg2 | -
(No3) | 4.6296e-05 prot_P41216 [cytosol] + pmet_MA-R02964 [endoplasmic reticulum] => (6Z,9Z)-octadecadienoyl-CoA [endoplasmic reticulum] + AMP [endoplasmic reticulum] + PPi [endoplasmic reticulum] | several | - | Acsl1 | -
(No4) | 4.6296e-05 prot_Q9CZW4 [cytosol] + pmet_MA-R02964 [endoplasmic reticulum] => (6Z,9Z)-octadecadienoyl-CoA [endoplasmic reticulum] + AMP [endoplasmic reticulum] + PPi [endoplasmic reticulum] | several | - | Acsl3 | -
(No5) | 4.6296e-05 prot_Q9QUJ7 [cytosol] + pmet_MA-R02964 [endoplasmic reticulum] => (6Z,9Z)-octadecadienoyl-CoA [endoplasmic reticulum] + AMP [endoplasmic reticulum] + PPi [endoplasmic reticulum] | several | - | Acsl4 | -
(No6) | 4.6296e-05 prot_Q8JZR0 [cytosol] + pmet_MA-R02964 [endoplasmic reticulum] => (6Z,9Z)-octadecadienoyl-CoA [endoplasmic reticulum] + AMP [endoplasmic reticulum] + PPi [endoplasmic reticulum] | several | - | Acsl5 | -
(No7) | 4.6296e-05 prot_Q91WC3 [cytosol] + pmet_MA-R02964 [endoplasmic reticulum] => (6Z,9Z)-octadecadienoyl-CoA [endoplasmic reticulum] + AMP [endoplasmic reticulum] + PPi [endoplasmic reticulum] | several | - | Acsl6 | -
(No8) | 4.6296e-05 prot_Q5F2C3 [cytosol] + pmet_MA-R02964 [endoplasmic reticulum] => (6Z,9Z)-octadecadienoyl-CoA [endoplasmic reticulum] + AMP [endoplasmic reticulum] + PPi [endoplasmic reticulum] | several | - | Meikin | -
(No9) | 4.6296e-05 prot_O35488 [cytosol] + pmet_MA-R02964 [endoplasmic reticulum] => (6Z,9Z)-octadecadienoyl-CoA [endoplasmic reticulum] + AMP [endoplasmic reticulum] + PPi [endoplasmic reticulum] | several | - | Slc27a2 | -
(arm) | AMP + nonadecanoyl-CoA + PPi => pmet_MA-R02965 | endoplasmic reticulum | - | Acsbg1 or Acsbg2 or Acsl1 or Acsl3 or Acsl4 or Acsl5 or Acsl6 or Meikin or Slc27a2 | -
(No1) | 4.6296e-05 prot_Q99PU5 [cytosol] + pmet_MA-R02965 [endoplasmic reticulum] => ATP [endoplasmic reticulum] + CoA [endoplasmic reticulum] + nonadecylic acid [endoplasmic reticulum] | several | - | Acsbg1 | -
(reversible) (arm) | ATP + CoA + nonadecylic acid => pmet_MA-R02965_REV | endoplasmic reticulum | - | Acsbg1 or Acsbg2 or Acsl1 or Acsl3 or Acsl4 or Acsl5 or Acsl6 or Meikin or Slc27a2 | -
(reversible) (No1) | 4.6296e-05 prot_Q99PU5 [cytosol] + pmet_MA-R02965_REV [endoplasmic reticulum] => AMP [endoplasmic reticulum] + nonadecanoyl-CoA [endoplasmic reticulum] + PPi [endoplasmic reticulum] | several | - | Acsbg1 | -
(reversible) (No2) | 4.6296e-05 prot_Q2XU92 [cytosol] + pmet_MA-R02965_REV [endoplasmic reticulum] => AMP [endoplasmic reticulum] + nonadecanoyl-CoA [endoplasmic reticulum] + PPi [endoplasmic reticulum] | several | - | Acsbg2 | -
(reversible) (No3) | 4.6296e-05 prot_P41216 [cytosol] + pmet_MA-R02965_REV [endoplasmic reticulum] => AMP [endoplasmic reticulum] + nonadecanoyl-CoA [endoplasmic reticulum] + PPi [endoplasmic reticulum] | several | - | Acsl1 | -
(reversible) (No4) | 4.6296e-05 prot_Q9CZW4 [cytosol] + pmet_MA-R02965_REV [endoplasmic reticulum] => AMP [endoplasmic reticulum] + nonadecanoyl-CoA [endoplasmic reticulum] + PPi [endoplasmic reticulum] | several | - | Acsl3 | -
(reversible) (No5) | 4.6296e-05 prot_Q9QUJ7 [cytosol] + pmet_MA-R02965_REV [endoplasmic reticulum] => AMP [endoplasmic reticulum] + nonadecanoyl-CoA [endoplasmic reticulum] + PPi [endoplasmic reticulum] | several | - | Acsl4 | -
(reversible) (No6) | 4.6296e-05 prot_Q8JZR0 [cytosol] + pmet_MA-R02965_REV [endoplasmic reticulum] => AMP [endoplasmic reticulum] + nonadecanoyl-CoA [endoplasmic reticulum] + PPi [endoplasmic reticulum] | several | - | Acsl5 | -
(reversible) (No7) | 4.6296e-05 prot_Q91WC3 [cytosol] + pmet_MA-R02965_REV [endoplasmic reticulum] => AMP [endoplasmic reticulum] + nonadecanoyl-CoA [endoplasmic reticulum] + PPi [endoplasmic reticulum] | several | - | Acsl6 | -
(reversible) (No8) | 4.6296e-05 prot_Q5F2C3 [cytosol] + pmet_MA-R02965_REV [endoplasmic reticulum] => AMP [endoplasmic reticulum] + nonadecanoyl-CoA [endoplasmic reticulum] + PPi [endoplasmic reticulum] | several | - | Meikin | -
(reversible) (No9) | 4.6296e-05 prot_O35488 [cytosol] + pmet_MA-R02965_REV [endoplasmic reticulum] => AMP [endoplasmic reticulum] + nonadecanoyl-CoA [endoplasmic reticulum] + PPi [endoplasmic reticulum] | several | - | Slc27a2 | -
(No2) | 4.6296e-05 prot_Q2XU92 [cytosol] + pmet_MA-R02965 [endoplasmic reticulum] => ATP [endoplasmic reticulum] + CoA [endoplasmic reticulum] + nonadecylic acid [endoplasmic reticulum] | several | - | Acsbg2 | -
(No3) | 4.6296e-05 prot_P41216 [cytosol] + pmet_MA-R02965 [endoplasmic reticulum] => ATP [endoplasmic reticulum] + CoA [endoplasmic reticulum] + nonadecylic acid [endoplasmic reticulum] | several | - | Acsl1 | -
(No4) | 4.6296e-05 prot_Q9CZW4 [cytosol] + pmet_MA-R02965 [endoplasmic reticulum] => ATP [endoplasmic reticulum] + CoA [endoplasmic reticulum] + nonadecylic acid [endoplasmic reticulum] | several | - | Acsl3 | -
(No5) | 4.6296e-05 prot_Q9QUJ7 [cytosol] + pmet_MA-R02965 [endoplasmic reticulum] => ATP [endoplasmic reticulum] + CoA [endoplasmic reticulum] + nonadecylic acid [endoplasmic reticulum] | several | - | Acsl4 | -
(No6) | 4.6296e-05 prot_Q8JZR0 [cytosol] + pmet_MA-R02965 [endoplasmic reticulum] => ATP [endoplasmic reticulum] + CoA [endoplasmic reticulum] + nonadecylic acid [endoplasmic reticulum] | several | - | Acsl5 | -
(No7) | 4.6296e-05 prot_Q91WC3 [cytosol] + pmet_MA-R02965 [endoplasmic reticulum] => ATP [endoplasmic reticulum] + CoA [endoplasmic reticulum] + nonadecylic acid [endoplasmic reticulum] | several | - | Acsl6 | -
(No8) | 4.6296e-05 prot_Q5F2C3 [cytosol] + pmet_MA-R02965 [endoplasmic reticulum] => ATP [endoplasmic reticulum] + CoA [endoplasmic reticulum] + nonadecylic acid [endoplasmic reticulum] | several | - | Meikin | -
(No9) | 4.6296e-05 prot_O35488 [cytosol] + pmet_MA-R02965 [endoplasmic reticulum] => ATP [endoplasmic reticulum] + CoA [endoplasmic reticulum] + nonadecylic acid [endoplasmic reticulum] | several | - | Slc27a2 | -
(arm) | AMP + eicosanoyl-CoA + PPi => pmet_MA-R02966 | endoplasmic reticulum | - | Acsbg1 or Acsbg2 or Acsl1 or Acsl3 or Acsl4 or Acsl5 or Acsl6 or Meikin or Slc27a2 | -
(No1) | 4.6296e-05 prot_Q99PU5 [cytosol] + pmet_MA-R02966 [endoplasmic reticulum] => ATP [endoplasmic reticulum] + CoA [endoplasmic reticulum] + eicosanoate [endoplasmic reticulum] | several | - | Acsbg1 | -
(reversible) (arm) | ATP + CoA + eicosanoate => pmet_MA-R02966_REV | endoplasmic reticulum | - | Acsbg1 or Acsbg2 or Acsl1 or Acsl3 or Acsl4 or Acsl5 or Acsl6 or Meikin or Slc27a2 | -
(reversible) (No1) | 4.6296e-05 prot_Q99PU5 [cytosol] + pmet_MA-R02966_REV [endoplasmic reticulum] => AMP [endoplasmic reticulum] + eicosanoyl-CoA [endoplasmic reticulum] + PPi [endoplasmic reticulum] | several | - | Acsbg1 | -
(reversible) (No2) | 4.6296e-05 prot_Q2XU92 [cytosol] + pmet_MA-R02966_REV [endoplasmic reticulum] => AMP [endoplasmic reticulum] + eicosanoyl-CoA [endoplasmic reticulum] + PPi [endoplasmic reticulum] | several | - | Acsbg2 | -
(reversible) (No3) | 4.6296e-05 prot_P41216 [cytosol] + pmet_MA-R02966_REV [endoplasmic reticulum] => AMP [endoplasmic reticulum] + eicosanoyl-CoA [endoplasmic reticulum] + PPi [endoplasmic reticulum] | several | - | Acsl1 | -
(reversible) (No4) | 4.6296e-05 prot_Q9CZW4 [cytosol] + pmet_MA-R02966_REV [endoplasmic reticulum] => AMP [endoplasmic reticulum] + eicosanoyl-CoA [endoplasmic reticulum] + PPi [endoplasmic reticulum] | several | - | Acsl3 | -
(reversible) (No5) | 4.6296e-05 prot_Q9QUJ7 [cytosol] + pmet_MA-R02966_REV [endoplasmic reticulum] => AMP [endoplasmic reticulum] + eicosanoyl-CoA [endoplasmic reticulum] + PPi [endoplasmic reticulum] | several | - | Acsl4 | -
(reversible) (No6) | 4.6296e-05 prot_Q8JZR0 [cytosol] + pmet_MA-R02966_REV [endoplasmic reticulum] => AMP [endoplasmic reticulum] + eicosanoyl-CoA [endoplasmic reticulum] + PPi [endoplasmic reticulum] | several | - | Acsl5 | -
(reversible) (No7) | 4.6296e-05 prot_Q91WC3 [cytosol] + pmet_MA-R02966_REV [endoplasmic reticulum] => AMP [endoplasmic reticulum] + eicosanoyl-CoA [endoplasmic reticulum] + PPi [endoplasmic reticulum] | several | - | Acsl6 | -
(reversible) (No8) | 4.6296e-05 prot_Q5F2C3 [cytosol] + pmet_MA-R02966_REV [endoplasmic reticulum] => AMP [endoplasmic reticulum] + eicosanoyl-CoA [endoplasmic reticulum] + PPi [endoplasmic reticulum] | several | - | Meikin | -
(reversible) (No9) | 4.6296e-05 prot_O35488 [cytosol] + pmet_MA-R02966_REV [endoplasmic reticulum] => AMP [endoplasmic reticulum] + eicosanoyl-CoA [endoplasmic reticulum] + PPi [endoplasmic reticulum] | several | - | Slc27a2 | -
(No2) | 4.6296e-05 prot_Q2XU92 [cytosol] + pmet_MA-R02966 [endoplasmic reticulum] => ATP [endoplasmic reticulum] + CoA [endoplasmic reticulum] + eicosanoate [endoplasmic reticulum] | several | - | Acsbg2 | -
(No3) | 4.6296e-05 prot_P41216 [cytosol] + pmet_MA-R02966 [endoplasmic reticulum] => ATP [endoplasmic reticulum] + CoA [endoplasmic reticulum] + eicosanoate [endoplasmic reticulum] | several | - | Acsl1 | -
(No4) | 4.6296e-05 prot_Q9CZW4 [cytosol] + pmet_MA-R02966 [endoplasmic reticulum] => ATP [endoplasmic reticulum] + CoA [endoplasmic reticulum] + eicosanoate [endoplasmic reticulum] | several | - | Acsl3 | -
(No5) | 4.6296e-05 prot_Q9QUJ7 [cytosol] + pmet_MA-R02966 [endoplasmic reticulum] => ATP [endoplasmic reticulum] + CoA [endoplasmic reticulum] + eicosanoate [endoplasmic reticulum] | several | - | Acsl4 | -
(No6) | 4.6296e-05 prot_Q8JZR0 [cytosol] + pmet_MA-R02966 [endoplasmic reticulum] => ATP [endoplasmic reticulum] + CoA [endoplasmic reticulum] + eicosanoate [endoplasmic reticulum] | several | - | Acsl5 | -
(No7) | 4.6296e-05 prot_Q91WC3 [cytosol] + pmet_MA-R02966 [endoplasmic reticulum] => ATP [endoplasmic reticulum] + CoA [endoplasmic reticulum] + eicosanoate [endoplasmic reticulum] | several | - | Acsl6 | -
(No8) | 4.6296e-05 prot_Q5F2C3 [cytosol] + pmet_MA-R02966 [endoplasmic reticulum] => ATP [endoplasmic reticulum] + CoA [endoplasmic reticulum] + eicosanoate [endoplasmic reticulum] | several | - | Meikin | -
(No9) | 4.6296e-05 prot_O35488 [cytosol] + pmet_MA-R02966 [endoplasmic reticulum] => ATP [endoplasmic reticulum] + CoA [endoplasmic reticulum] + eicosanoate [endoplasmic reticulum] | several | - | Slc27a2 | -
(arm) | (11Z)-eicosenoyl-CoA + AMP + PPi => pmet_MA-R02967 | endoplasmic reticulum | - | Acsbg1 or Acsbg2 or Acsl1 or Acsl3 or Acsl4 or Acsl5 or Acsl6 or Meikin or Slc27a2 | -
(No1) | 4.6296e-05 prot_Q99PU5 [cytosol] + pmet_MA-R02967 [endoplasmic reticulum] => ATP [endoplasmic reticulum] + cis-gondoic acid [endoplasmic reticulum] + CoA [endoplasmic reticulum] | several | - | Acsbg1 | -
(reversible) (arm) | ATP + cis-gondoic acid + CoA => pmet_MA-R02967_REV | endoplasmic reticulum | - | Acsbg1 or Acsbg2 or Acsl1 or Acsl3 or Acsl4 or Acsl5 or Acsl6 or Meikin or Slc27a2 | -
(reversible) (No1) | 4.6296e-05 prot_Q99PU5 [cytosol] + pmet_MA-R02967_REV [endoplasmic reticulum] => (11Z)-eicosenoyl-CoA [endoplasmic reticulum] + AMP [endoplasmic reticulum] + PPi [endoplasmic reticulum] | several | - | Acsbg1 | -
(reversible) (No2) | 4.6296e-05 prot_Q2XU92 [cytosol] + pmet_MA-R02967_REV [endoplasmic reticulum] => (11Z)-eicosenoyl-CoA [endoplasmic reticulum] + AMP [endoplasmic reticulum] + PPi [endoplasmic reticulum] | several | - | Acsbg2 | -
(reversible) (No3) | 4.6296e-05 prot_P41216 [cytosol] + pmet_MA-R02967_REV [endoplasmic reticulum] => (11Z)-eicosenoyl-CoA [endoplasmic reticulum] + AMP [endoplasmic reticulum] + PPi [endoplasmic reticulum] | several | - | Acsl1 | -
(reversible) (No4) | 4.6296e-05 prot_Q9CZW4 [cytosol] + pmet_MA-R02967_REV [endoplasmic reticulum] => (11Z)-eicosenoyl-CoA [endoplasmic reticulum] + AMP [endoplasmic reticulum] + PPi [endoplasmic reticulum] | several | - | Acsl3 | -
(reversible) (No5) | 4.6296e-05 prot_Q9QUJ7 [cytosol] + pmet_MA-R02967_REV [endoplasmic reticulum] => (11Z)-eicosenoyl-CoA [endoplasmic reticulum] + AMP [endoplasmic reticulum] + PPi [endoplasmic reticulum] | several | - | Acsl4 | -
(reversible) (No6) | 4.6296e-05 prot_Q8JZR0 [cytosol] + pmet_MA-R02967_REV [endoplasmic reticulum] => (11Z)-eicosenoyl-CoA [endoplasmic reticulum] + AMP [endoplasmic reticulum] + PPi [endoplasmic reticulum] | several | - | Acsl5 | -
(reversible) (No7) | 4.6296e-05 prot_Q91WC3 [cytosol] + pmet_MA-R02967_REV [endoplasmic reticulum] => (11Z)-eicosenoyl-CoA [endoplasmic reticulum] + AMP [endoplasmic reticulum] + PPi [endoplasmic reticulum] | several | - | Acsl6 | -
(reversible) (No8) | 4.6296e-05 prot_Q5F2C3 [cytosol] + pmet_MA-R02967_REV [endoplasmic reticulum] => (11Z)-eicosenoyl-CoA [endoplasmic reticulum] + AMP [endoplasmic reticulum] + PPi [endoplasmic reticulum] | several | - | Meikin | -
(reversible) (No9) | 4.6296e-05 prot_O35488 [cytosol] + pmet_MA-R02967_REV [endoplasmic reticulum] => (11Z)-eicosenoyl-CoA [endoplasmic reticulum] + AMP [endoplasmic reticulum] + PPi [endoplasmic reticulum] | several | - | Slc27a2 | -
(No2) | 4.6296e-05 prot_Q2XU92 [cytosol] + pmet_MA-R02967 [endoplasmic reticulum] => ATP [endoplasmic reticulum] + cis-gondoic acid [endoplasmic reticulum] + CoA [endoplasmic reticulum] | several | - | Acsbg2 | -
(No3) | 4.6296e-05 prot_P41216 [cytosol] + pmet_MA-R02967 [endoplasmic reticulum] => ATP [endoplasmic reticulum] + cis-gondoic acid [endoplasmic reticulum] + CoA [endoplasmic reticulum] | several | - | Acsl1 | -
(No4) | 4.6296e-05 prot_Q9CZW4 [cytosol] + pmet_MA-R02967 [endoplasmic reticulum] => ATP [endoplasmic reticulum] + cis-gondoic acid [endoplasmic reticulum] + CoA [endoplasmic reticulum] | several | - | Acsl3 | -
(No5) | 4.6296e-05 prot_Q9QUJ7 [cytosol] + pmet_MA-R02967 [endoplasmic reticulum] => ATP [endoplasmic reticulum] + cis-gondoic acid [endoplasmic reticulum] + CoA [endoplasmic reticulum] | several | - | Acsl4 | -
(No6) | 4.6296e-05 prot_Q8JZR0 [cytosol] + pmet_MA-R02967 [endoplasmic reticulum] => ATP [endoplasmic reticulum] + cis-gondoic acid [endoplasmic reticulum] + CoA [endoplasmic reticulum] | several | - | Acsl5 | -
(No7) | 4.6296e-05 prot_Q91WC3 [cytosol] + pmet_MA-R02967 [endoplasmic reticulum] => ATP [endoplasmic reticulum] + cis-gondoic acid [endoplasmic reticulum] + CoA [endoplasmic reticulum] | several | - | Acsl6 | -
(No8) | 4.6296e-05 prot_Q5F2C3 [cytosol] + pmet_MA-R02967 [endoplasmic reticulum] => ATP [endoplasmic reticulum] + cis-gondoic acid [endoplasmic reticulum] + CoA [endoplasmic reticulum] | several | - | Meikin | -
(No9) | 4.6296e-05 prot_O35488 [cytosol] + pmet_MA-R02967 [endoplasmic reticulum] => ATP [endoplasmic reticulum] + cis-gondoic acid [endoplasmic reticulum] + CoA [endoplasmic reticulum] | several | - | Slc27a2 | -
(arm) | (13Z)-eicosenoic acid + ATP + CoA => pmet_MA-R02968 | endoplasmic reticulum | - | Acsbg1 or Acsbg2 or Acsl1 or Acsl3 or Acsl4 or Acsl5 or Acsl6 or Meikin or Slc27a2 | -
(No1) | 4.6296e-05 prot_Q99PU5 [cytosol] + pmet_MA-R02968 [endoplasmic reticulum] => (13Z)-eicosenoyl-CoA [endoplasmic reticulum] + AMP [endoplasmic reticulum] + PPi [endoplasmic reticulum] | several | - | Acsbg1 | -
(reversible) (arm) | (13Z)-eicosenoyl-CoA + AMP + PPi => pmet_MA-R02968_REV | endoplasmic reticulum | - | Acsbg1 or Acsbg2 or Acsl1 or Acsl3 or Acsl4 or Acsl5 or Acsl6 or Meikin or Slc27a2 | -
(reversible) (No1) | 4.6296e-05 prot_Q99PU5 [cytosol] + pmet_MA-R02968_REV [endoplasmic reticulum] => (13Z)-eicosenoic acid [endoplasmic reticulum] + ATP [endoplasmic reticulum] + CoA [endoplasmic reticulum] | several | - | Acsbg1 | -
(reversible) (No2) | 4.6296e-05 prot_Q2XU92 [cytosol] + pmet_MA-R02968_REV [endoplasmic reticulum] => (13Z)-eicosenoic acid [endoplasmic reticulum] + ATP [endoplasmic reticulum] + CoA [endoplasmic reticulum] | several | - | Acsbg2 | -
(reversible) (No3) | 4.6296e-05 prot_P41216 [cytosol] + pmet_MA-R02968_REV [endoplasmic reticulum] => (13Z)-eicosenoic acid [endoplasmic reticulum] + ATP [endoplasmic reticulum] + CoA [endoplasmic reticulum] | several | - | Acsl1 | -
(reversible) (No4) | 4.6296e-05 prot_Q9CZW4 [cytosol] + pmet_MA-R02968_REV [endoplasmic reticulum] => (13Z)-eicosenoic acid [endoplasmic reticulum] + ATP [endoplasmic reticulum] + CoA [endoplasmic reticulum] | several | - | Acsl3 | -
(reversible) (No5) | 4.6296e-05 prot_Q9QUJ7 [cytosol] + pmet_MA-R02968_REV [endoplasmic reticulum] => (13Z)-eicosenoic acid [endoplasmic reticulum] + ATP [endoplasmic reticulum] + CoA [endoplasmic reticulum] | several | - | Acsl4 | -
(reversible) (No6) | 4.6296e-05 prot_Q8JZR0 [cytosol] + pmet_MA-R02968_REV [endoplasmic reticulum] => (13Z)-eicosenoic acid [endoplasmic reticulum] + ATP [endoplasmic reticulum] + CoA [endoplasmic reticulum] | several | - | Acsl5 | -
(reversible) (No7) | 4.6296e-05 prot_Q91WC3 [cytosol] + pmet_MA-R02968_REV [endoplasmic reticulum] => (13Z)-eicosenoic acid [endoplasmic reticulum] + ATP [endoplasmic reticulum] + CoA [endoplasmic reticulum] | several | - | Acsl6 | -
(reversible) (No8) | 4.6296e-05 prot_Q5F2C3 [cytosol] + pmet_MA-R02968_REV [endoplasmic reticulum] => (13Z)-eicosenoic acid [endoplasmic reticulum] + ATP [endoplasmic reticulum] + CoA [endoplasmic reticulum] | several | - | Meikin | -
(reversible) (No9) | 4.6296e-05 prot_O35488 [cytosol] + pmet_MA-R02968_REV [endoplasmic reticulum] => (13Z)-eicosenoic acid [endoplasmic reticulum] + ATP [endoplasmic reticulum] + CoA [endoplasmic reticulum] | several | - | Slc27a2 | -
(No2) | 4.6296e-05 prot_Q2XU92 [cytosol] + pmet_MA-R02968 [endoplasmic reticulum] => (13Z)-eicosenoyl-CoA [endoplasmic reticulum] + AMP [endoplasmic reticulum] + PPi [endoplasmic reticulum] | several | - | Acsbg2 | -
(No3) | 4.6296e-05 prot_P41216 [cytosol] + pmet_MA-R02968 [endoplasmic reticulum] => (13Z)-eicosenoyl-CoA [endoplasmic reticulum] + AMP [endoplasmic reticulum] + PPi [endoplasmic reticulum] | several | - | Acsl1 | -
(No4) | 4.6296e-05 prot_Q9CZW4 [cytosol] + pmet_MA-R02968 [endoplasmic reticulum] => (13Z)-eicosenoyl-CoA [endoplasmic reticulum] + AMP [endoplasmic reticulum] + PPi [endoplasmic reticulum] | several | - | Acsl3 | -
(No5) | 4.6296e-05 prot_Q9QUJ7 [cytosol] + pmet_MA-R02968 [endoplasmic reticulum] => (13Z)-eicosenoyl-CoA [endoplasmic reticulum] + AMP [endoplasmic reticulum] + PPi [endoplasmic reticulum] | several | - | Acsl4 | -
(No6) | 4.6296e-05 prot_Q8JZR0 [cytosol] + pmet_MA-R02968 [endoplasmic reticulum] => (13Z)-eicosenoyl-CoA [endoplasmic reticulum] + AMP [endoplasmic reticulum] + PPi [endoplasmic reticulum] | several | - | Acsl5 | -
(No7) | 4.6296e-05 prot_Q91WC3 [cytosol] + pmet_MA-R02968 [endoplasmic reticulum] => (13Z)-eicosenoyl-CoA [endoplasmic reticulum] + AMP [endoplasmic reticulum] + PPi [endoplasmic reticulum] | several | - | Acsl6 | -
(No8) | 4.6296e-05 prot_Q5F2C3 [cytosol] + pmet_MA-R02968 [endoplasmic reticulum] => (13Z)-eicosenoyl-CoA [endoplasmic reticulum] + AMP [endoplasmic reticulum] + PPi [endoplasmic reticulum] | several | - | Meikin | -
(No9) | 4.6296e-05 prot_O35488 [cytosol] + pmet_MA-R02968 [endoplasmic reticulum] => (13Z)-eicosenoyl-CoA [endoplasmic reticulum] + AMP [endoplasmic reticulum] + PPi [endoplasmic reticulum] | several | - | Slc27a2 | -
(arm) | 9-eicosenoic acid + ATP + CoA => pmet_MA-R02969 | endoplasmic reticulum | - | Acsbg1 or Acsbg2 or Acsl1 or Acsl3 or Acsl4 or Acsl5 or Acsl6 or Meikin or Slc27a2 | -
(No1) | 4.6296e-05 prot_Q99PU5 [cytosol] + pmet_MA-R02969 [endoplasmic reticulum] => 9-eicosenoyl-CoA [endoplasmic reticulum] + AMP [endoplasmic reticulum] + PPi [endoplasmic reticulum] | several | - | Acsbg1 | -
(reversible) (arm) | 9-eicosenoyl-CoA + AMP + PPi => pmet_MA-R02969_REV | endoplasmic reticulum | - | Acsbg1 or Acsbg2 or Acsl1 or Acsl3 or Acsl4 or Acsl5 or Acsl6 or Meikin or Slc27a2 | -
(reversible) (No1) | 4.6296e-05 prot_Q99PU5 [cytosol] + pmet_MA-R02969_REV [endoplasmic reticulum] => 9-eicosenoic acid [endoplasmic reticulum] + ATP [endoplasmic reticulum] + CoA [endoplasmic reticulum] | several | - | Acsbg1 | -
(reversible) (No2) | 4.6296e-05 prot_Q2XU92 [cytosol] + pmet_MA-R02969_REV [endoplasmic reticulum] => 9-eicosenoic acid [endoplasmic reticulum] + ATP [endoplasmic reticulum] + CoA [endoplasmic reticulum] | several | - | Acsbg2 | -
(reversible) (No3) | 4.6296e-05 prot_P41216 [cytosol] + pmet_MA-R02969_REV [endoplasmic reticulum] => 9-eicosenoic acid [endoplasmic reticulum] + ATP [endoplasmic reticulum] + CoA [endoplasmic reticulum] | several | - | Acsl1 | -
(reversible) (No4) | 4.6296e-05 prot_Q9CZW4 [cytosol] + pmet_MA-R02969_REV [endoplasmic reticulum] => 9-eicosenoic acid [endoplasmic reticulum] + ATP [endoplasmic reticulum] + CoA [endoplasmic reticulum] | several | - | Acsl3 | -
(reversible) (No5) | 4.6296e-05 prot_Q9QUJ7 [cytosol] + pmet_MA-R02969_REV [endoplasmic reticulum] => 9-eicosenoic acid [endoplasmic reticulum] + ATP [endoplasmic reticulum] + CoA [endoplasmic reticulum] | several | - | Acsl4 | -
(reversible) (No6) | 4.6296e-05 prot_Q8JZR0 [cytosol] + pmet_MA-R02969_REV [endoplasmic reticulum] => 9-eicosenoic acid [endoplasmic reticulum] + ATP [endoplasmic reticulum] + CoA [endoplasmic reticulum] | several | - | Acsl5 | -
(reversible) (No7) | 4.6296e-05 prot_Q91WC3 [cytosol] + pmet_MA-R02969_REV [endoplasmic reticulum] => 9-eicosenoic acid [endoplasmic reticulum] + ATP [endoplasmic reticulum] + CoA [endoplasmic reticulum] | several | - | Acsl6 | -
(reversible) (No8) | 4.6296e-05 prot_Q5F2C3 [cytosol] + pmet_MA-R02969_REV [endoplasmic reticulum] => 9-eicosenoic acid [endoplasmic reticulum] + ATP [endoplasmic reticulum] + CoA [endoplasmic reticulum] | several | - | Meikin | -
(reversible) (No9) | 4.6296e-05 prot_O35488 [cytosol] + pmet_MA-R02969_REV [endoplasmic reticulum] => 9-eicosenoic acid [endoplasmic reticulum] + ATP [endoplasmic reticulum] + CoA [endoplasmic reticulum] | several | - | Slc27a2 | -
(No2) | 4.6296e-05 prot_Q2XU92 [cytosol] + pmet_MA-R02969 [endoplasmic reticulum] => 9-eicosenoyl-CoA [endoplasmic reticulum] + AMP [endoplasmic reticulum] + PPi [endoplasmic reticulum] | several | - | Acsbg2 | -
(No3) | 4.6296e-05 prot_P41216 [cytosol] + pmet_MA-R02969 [endoplasmic reticulum] => 9-eicosenoyl-CoA [endoplasmic reticulum] + AMP [endoplasmic reticulum] + PPi [endoplasmic reticulum] | several | - | Acsl1 | -
(No4) | 4.6296e-05 prot_Q9CZW4 [cytosol] + pmet_MA-R02969 [endoplasmic reticulum] => 9-eicosenoyl-CoA [endoplasmic reticulum] + AMP [endoplasmic reticulum] + PPi [endoplasmic reticulum] | several | - | Acsl3 | -
(No5) | 4.6296e-05 prot_Q9QUJ7 [cytosol] + pmet_MA-R02969 [endoplasmic reticulum] => 9-eicosenoyl-CoA [endoplasmic reticulum] + AMP [endoplasmic reticulum] + PPi [endoplasmic reticulum] | several | - | Acsl4 | -
(No6) | 4.6296e-05 prot_Q8JZR0 [cytosol] + pmet_MA-R02969 [endoplasmic reticulum] => 9-eicosenoyl-CoA [endoplasmic reticulum] + AMP [endoplasmic reticulum] + PPi [endoplasmic reticulum] | several | - | Acsl5 | -
(No7) | 4.6296e-05 prot_Q91WC3 [cytosol] + pmet_MA-R02969 [endoplasmic reticulum] => 9-eicosenoyl-CoA [endoplasmic reticulum] + AMP [endoplasmic reticulum] + PPi [endoplasmic reticulum] | several | - | Acsl6 | -
(No8) | 4.6296e-05 prot_Q5F2C3 [cytosol] + pmet_MA-R02969 [endoplasmic reticulum] => 9-eicosenoyl-CoA [endoplasmic reticulum] + AMP [endoplasmic reticulum] + PPi [endoplasmic reticulum] | several | - | Meikin | -
(No9) | 4.6296e-05 prot_O35488 [cytosol] + pmet_MA-R02969 [endoplasmic reticulum] => 9-eicosenoyl-CoA [endoplasmic reticulum] + AMP [endoplasmic reticulum] + PPi [endoplasmic reticulum] | several | - | Slc27a2 | -
(arm) | (8Z,11Z)-eicosadienoyl-CoA + AMP + PPi => pmet_MA-R02970 | endoplasmic reticulum | - | Acsbg1 or Acsbg2 or Acsl1 or Acsl3 or Acsl4 or Acsl5 or Acsl6 or Meikin or Slc27a2 | -
(No1) | 4.6296e-05 prot_Q99PU5 [cytosol] + pmet_MA-R02970 [endoplasmic reticulum] => 8,11-eicosadienoic acid [endoplasmic reticulum] + ATP [endoplasmic reticulum] + CoA [endoplasmic reticulum] | several | - | Acsbg1 | -
(reversible) (arm) | 8,11-eicosadienoic acid + ATP + CoA => pmet_MA-R02970_REV | endoplasmic reticulum | - | Acsbg1 or Acsbg2 or Acsl1 or Acsl3 or Acsl4 or Acsl5 or Acsl6 or Meikin or Slc27a2 | -
(reversible) (No1) | 4.6296e-05 prot_Q99PU5 [cytosol] + pmet_MA-R02970_REV [endoplasmic reticulum] => (8Z,11Z)-eicosadienoyl-CoA [endoplasmic reticulum] + AMP [endoplasmic reticulum] + PPi [endoplasmic reticulum] | several | - | Acsbg1 | -